adenine and adenosine salvage III in an organism or community that the file does not name
Subsystem of Oscillatoria-nigro-viridis (paromita98/RECONSTRUCTION-OF-GENOME-SCALE-METABOLIC-MODEL), a genome-scale metabolic model of an organism or community that the file does not name. It holds 20 reactions and 1 gene.

1. Adenosine aminohydrolase (rxn01137_c0), EC 3.5.4.4
   H2O + H+ + Adenosine → NH3 + Inosine  (cytosol)
   Genes: NC_019729_1_3518995_3519777
   KEGG R01560; MetaNetX MNXR95432

2. inosine:phosphate alpha-D-ribosyltransferase (rxn01358_c0), EC 2.4.2.1
   Phosphate + Inosine ⇌ Ribose 1-phosphate + HYXN  (cytosol)
   Genes: NC_019729_1_3518995_3519777
   KEGG R01863; MetaNetX MNXR103347

3. IMP:diphosphate phospho-D-ribosyltransferase (rxn00836_c0), EC 2.4.2.8
   PRPP + HYXN → PPi + H+ + IMP  (cytosol)
   KEGG R01132; MetaNetX MNXR100752

4. Deoxyinosine:orthophosphate ribosyltransferase (rxn01985_c0), EC 2.4.2.1
   Phosphate + Deoxyinosine ⇌ HYXN + deoxyribose-1-phosphate  (cytosol)
   Genes: NC_019729_1_3518995_3519777
   KEGG R02748; MetaNetX MNXR103348

5. Deoxyguanosine:orthophosphate ribosyltransferase (rxn01446_c0), EC 2.4.2.1
   Phosphate + Deoxyguanosine ⇌ Guanine + deoxyribose-1-phosphate  (cytosol)
   Genes: NC_019729_1_3518995_3519777
   KEGG R01969; MetaNetX MNXR103346

6. GMP:diphosphate 5-phospho-alpha-D-ribosyltransferase (rxn00915_c0), EC 2.4.2.7
   PRPP + Guanine → PPi + H+ + GMP  (cytosol)
   KEGG R01229; MetaNetX MNXR100409

7. guanosine:phosphate alpha-D-ribosyltransferase (rxn01548_c0), EC 2.4.2.1
   Phosphate + Guanosine ⇌ Ribose 1-phosphate + Guanine  (cytosol)
   Genes: NC_019729_1_3518995_3519777
   KEGG R02147; MetaNetX MNXR103345

8. Adenosine:phosphate alpha-D-ribosyltransferase (rxn01138_c0), EC 2.4.2.1
   Phosphate + Adenosine ⇌ Adenine + Ribose 1-phosphate  (cytosol)
   Genes: NC_019729_1_3518995_3519777
   KEGG R01561; MetaNetX MNXR103343

9. AMP:diphosphate phospho-D-ribosyltransferase (rxn00139_c0), EC 2.4.2.7
   PRPP + Adenine → PPi + H+ + AMP  (cytosol)
   KEGG R00190; MetaNetX MNXR95482

10. Deoxyadenosine:orthophosphate ribosyltransferase (rxn01859_c0), EC 2.4.2.1
   Phosphate + Deoxyadenosine ⇌ Adenine + deoxyribose-1-phosphate  (cytosol)
   Genes: NC_019729_1_3518995_3519777
   KEGG R02557; MetaNetX MNXR103344

11. deoxyuridine:orthophosphate 2-deoxy-D-ribosyltransferase (rxn01799_c0), EC 2.4.2.1
   Phosphate + Deoxyuridine ⇌ Uracil + deoxyribose-1-phosphate  (cytosol)
   Genes: NC_019729_1_3518995_3519777
   KEGG R02484; MetaNetX MNXR97818

12. purine-nucleoside:phosphate ribosyltransferase (rxn01684_c0), EC 2.4.2.1
   Phosphate + Nebularine ⇌ Ribose 1-phosphate + Purine  (cytosol)
   Genes: NC_019729_1_3518995_3519777
   KEGG R08368; MetaNetX MNXR103350

13. N-Ribosylnicotinamide:orthophosphate ribosyltransferase (rxn01646_c0), EC 2.4.2.1
   Phosphate + N-Ribosylnicotinamide → H+ + Ribose 1-phosphate + Nicotinamide  (cytosol)
   Genes: NC_019729_1_3518995_3519777
   KEGG R02294; MetaNetX MNXR103048

14. Nicotinate D-ribonucleoside:orthophosphate ribosyltransferase (rxn01647_c0), EC 2.4.2.1
   Phosphate + Nicotinate D-ribonucleoside → H+ + Ribose 1-phosphate + Niacin  (cytosol)
   Genes: NC_019729_1_3518995_3519777
   KEGG R02295; MetaNetX MNXR102011

15. Xanthosine:orthophosphate ribosyltransferase (rxn01649_c0), EC 2.4.2.1
   Phosphate + Xanthosine → Ribose 1-phosphate + XAN  (cytosol)
   Genes: NC_019729_1_3518995_3519777
   KEGG R02297; MetaNetX MNXR103349

16. XMP:pyrophosphate phosphoribosyltransferase (rxn01544_c0), EC 2.4.2.8
   PRPP + XAN → PPi + H+ + XMP  (cytosol)
   KEGG R02142; MetaNetX MNXR105243

17. Deoxyadenosine aminohydrolase (rxn01858_c0), EC 3.5.4.4
   H2O + H+ + Deoxyadenosine → NH3 + Deoxyinosine  (cytosol)
   Genes: NC_019729_1_3518995_3519777
   KEGG R02556; MetaNetX MNXR97076

18. 6-thioinosine 5'-monophosphate:diphosphate phospho-D-ribosyltransferase (rxn11765_c0), EC 2.4.2.8
   PRPP + Mercaptopurine ⇌ PPi + 6-Thioinosine 5'-monophosphate  (cytosol)
   KEGG R08237; MetaNetX MNXR95099

19. 6-methylthiopurine 5'-monophosphate ribonucleotide:diphosphate phospho-D-ribosyltransferase (rxn11766_c0), EC 2.4.2.8
   PRPP + 6-Methylmercaptopurine → PPi + 6-Methylthioinosine-5'-monophosphate  (cytosol)
   KEGG R08238; MetaNetX MNXR111796

20. 6-thioguanosine monophosphate:diphosphate phospho-D-ribosyltransferase (rxn11773_c0), EC 2.4.2.8
   PRPP + Thioguanine ⇌ PPi + 6-Thioguanosine monophosphate  (cytosol)
   KEGG R08245; MetaNetX MNXR104799